Inositol phosphate metabolism - Escherichia coli DH1
KEGG pathway edh00562
Organism: Escherichia coli DH1 (Prokaryotes > Bacteria > Enterobacteria > Escherichia)
Genes are placed on KEGG's reference pathway by orthology. The organism may not use every step.
Class: Metabolism > Carbohydrate metabolism

[Reactions]
* 1D-myo-Inositol 3-phosphate => myo-Inositol. 1D-myo-Inositol 3-phosphate + H2O <=> myo-Inositol + Orthophosphate (R01187, EC 3.1.3.25). Catalysed by myo-inositol-1(or 4)-monophosphatase: EcDH1_1135.
* Inositol 1-phosphate => myo-Inositol. Inositol 1-phosphate + H2O <=> myo-Inositol + Orthophosphate (R01185, EC 3.1.3.25). Catalysed by myo-inositol-1(or 4)-monophosphatase: EcDH1_1135.
* Glycerone phosphate => D-Glyceraldehyde 3-phosphate. D-Glyceraldehyde 3-phosphate <=> Glycerone phosphate (R01015, EC 5.3.1.1). Catalysed by triosephosphate isomerase (TIM): EcDH1_4066.
* myo-Inositol 4-phosphate => myo-Inositol. myo-Inositol 4-phosphate + H2O <=> myo-Inositol + Orthophosphate (R01186, EC 3.1.3.25). Catalysed by myo-inositol-1(or 4)-monophosphatase: EcDH1_1135.
* Phytic acid => Inositol 1,2,3,5,6-pentakisphosphate. Phytic acid + H2O <=> Inositol 1,2,3,5,6-pentakisphosphate + Orthophosphate (R03372, EC 3.1.3.26). Catalysed by 4-phytase / acid phosphatase: EcDH1_2663.
